KBase model GCF_000143145.1: Alternate Carbon Metabolism
Organism: Hyphomicrobium denitrificans ATCC 51888
3 reactions and 3 genes.
The model file names no subsystems; reactions are grouped by the subsystem or pathway that their identifiers have in BiGG, VMH, KEGG or MetaCyc, so a group may be only a fragment of its pathway.

- Glycolate + Ubiquinone-8 <=> Glyoxalate + Ubiquinol-8 in the cytosol. Glycolate oxidase, encoded by HDEN_RS12730 and HDEN_RS12725 and HDEN_RS12720.
- Glycolate + Menaquinone 8 => Glyoxalate + Menaquinol 8 in the cytosol. Glycolate oxidase, encoded by HDEN_RS12730 and HDEN_RS12725 and HDEN_RS12720.
- Glycolate + 2-Demethylmenaquinone 8 => Glyoxalate + 2-Demethylmenaquinol 8 in the cytosol. Glycolate oxidase, encoded by HDEN_RS12725 and HDEN_RS12730 and HDEN_RS12720.